Lactobacillus sp. UBA5813 (Tjmoutinho/Lactobacillus): Peptidoglycan biosynthesis
Organism: Lactobacillus sp. UBA5813
7 reactions and 4 genes.
The model file names no subsystems; reactions are grouped by the subsystem or pathway that their identifiers have in BiGG, VMH, KEGG or MetaCyc, so a group may be only a fragment of its pathway.

1. UDP-N-acetylmuramoyl-L-alanyl-D-glutamate:L-lysine gamma-ligase (ADP-forming) (rxn02009_c), EC 6.3.2.7
   ATP + L-Lysine + UDP-N-acetylmuramoyl-L-alanyl-D-glutamate ⇌ ADP + Phosphate + H+ + UDP-N-acetylmuramoyl-L-alanyl-D-glutamyl-L-lysine  (cytosol)
   Genes: 1946729_._3_._peg_._695

2. Undecaprenyl-diphosphate phosphohydrolase (rxn03901_c), EC 3.6.1.27
   H2O + Bactoprenyl diphosphate → Phosphate + 2 H+ + Undecaprenylphosphate  (cytosol)

3. UDPMurAc(oyl-L-Ala-D-gamma-Glu-L-Lys-D-Ala-D-Ala):undecaprenyl-phosphate phospho-N-acetylmuramoyl-pentapeptide-transferase (rxn03903_c), EC 2.7.8.13
   Undecaprenylphosphate + UDPMurAc(oyl-L-Ala-D-gamma-Glu-L-Lys-D-Ala-D-Ala) ⇌ UMP + MurAc(oyl-L-Ala-D-gamma-Glu-L-Lys-D-Ala-D-Ala)-diphospho- undecaprenol  (cytosol)
   Genes: 1946729_._3_._peg_._1570

4. UDP-N-acetylmuramoyl-L-alanyl-gamma-D-glutamyl-meso-2,6-diaminopimeloyl-D-alanyl-D-alanine:undecaprenyl-phosphate phospho-N-acetylmuramoyl-pentapeptide-transferase (rxn03904_c), EC 2.7.8.13
   Undecaprenylphosphate + UDP-N-acetylmuramoyl-L-alanyl-D-glutamyl-6-carboxy-L-lysyl-D-alanyl- D-alanine ⇌ UMP + Undecaprenyl-diphospho-N-acetylmuramoyl-L-alanyl-D-glutamyl-meso-2-6-diaminopimeloyl-D-alanyl-D-alanine  (cytosol)
   Genes: 1946729_._3_._peg_._1570

5. UDP-N-acetyl-D-glucosamine:undecaprenyl-diphospho-N-acetylmuramoyl-L-alanyl-gamma-D-glutamyl-meso-2,6-diaminopimeloyl-D-alanyl-D-alanine 4-beta-N-acetylglucosaminlytransferase (rxn03408_c), EC 2.4.1.227
   UDP-N-acetylglucosamine + Undecaprenyl-diphospho-N-acetylmuramoyl-L-alanyl-D-glutamyl-meso-2-6-diaminopimeloyl-D-alanyl-D-alanine ⇌ UDP + Undecaprenyl-diphospho-N-acetylmuramoyl--N-acetylglucosamine-L-ala-D-glu-meso-2-6-diaminopimeloyl-D-ala-D-ala  (cytosol)
   Genes: 1946729_._3_._peg_._1568

6. UDP-N-acetyl-D-glucosamine:N-acetyl-alpha-D-muramyl(oyl-L-Ala-gamma-D-Glu-L-Lys-D-Ala-D-Ala)-diphosphoundecaprenol 4-beta-N-acetylglucosaminlytransferase (rxn03933_c), EC 2.4.1.227
   UDP-N-acetylglucosamine + MurAc(oyl-L-Ala-D-gamma-Glu-L-Lys-D-Ala-D-Ala)-diphospho- undecaprenol ⇌ UDP + Undecaprenyl-diphospho-N-acetylmuramoyl-(N-acetylglucosamine)-L-alanyl-gamma-D-glutamyl-L-lysyl-D-alanyl-D-alanine  (cytosol)
   Genes: 1946729_._3_._peg_._1568

7. Undecaprenyl-diphospho-N-acetylmuramoyl-(N-acetylglucosamine)-L-alanyl-gamma-D-glutamyl-L-lysyl-D-alanyl-D-alanine:ammonia ligase (ADP-forming) (rxn03407_c), EC 6.3.5.-
   ATP + NH3 + Undecaprenyl-diphospho-N-acetylmuramoyl-(N-acetylglucosamine)-L-alanyl-gamma-D-glutamyl-L-lysyl-D-alanyl-D-alanine → ADP + Phosphate + H+ + Undecaprenyl-diphospho-N-acetylmuramoyl-(N-acetylglucosamine)-L-alanyl-D-isoglutaminyl-L-lysyl-D-alanyl-D-alanine  (cytosol)
   Genes: 1946729_._3_._peg_._689